Reactions with no subsystem in Acinetobacter baumannii NIPH 190
Subsystem of AGORA2 Acinetobacter baumannii NIPH 190, a genome-scale metabolic model of Acinetobacter baumannii NIPH 190, version 2.01. It holds 19 reactions and 7 genes.

- ADP [cytosol] + 4 H+ [periplasm] + phosphate [cytosol] -> ATP [cytosol] + H2O [cytosol] + 3 H+ [cytosol]. ATP synthase (four protons for one ATP), periplasmatic, no gene assigned.
- 2 H+ [cytosol] + 0.5 O2 [cytosol] + Ubiquinol-8 [cytosol] -> H2O [cytosol] + 2 H+ [periplasm] + Ubiquinone-8 [cytosol]. cytochrome oxidase bd (ubiquinol-8: 2 protons), periplasmatic, no gene assigned.
- Reduced FMN + Isethionic acid + O2 -> FMN + glycolaldehyde + H2O + H+ + Sulfite in the cytosol. FMNH2-dependent monooxygenase (EC 1.14.14.5), encoded by F962_RS22830.
- Reduced FMN + methanesulfonate + O2 -> formaldehyde + FMN + H2O + H+ + Sulfite in the cytosol. FMNH2-dependent monooxygenase (methanesulfonate) (EC 1.14.14.34, 1.14.14.5, 1.14.14.), encoded by F962_RS22830.
- ethanesulfonate + Reduced FMN + O2 -> Acetaldehyde + FMN + H2O + H+ + Sulfite in the cytosol. FMNH2-dependent monooxygenase (ethanesulfonate), encoded by F962_RS22830.
- butanesulfonate + Reduced FMN + O2 -> Butanal + FMN + H2O + H+ + Sulfite in the cytosol. FMNH2-dependent monooxygenase (butanesulfonate) (EC 1.14.14.5), encoded by F962_RS22830.
- Reduced FMN + hexanesulfonate + O2 -> FMN + H2O + H+ + hexanal + Sulfite in the cytosol. FMN-dependent monooxygenase (hexanesulfonate), encoded by F962_RS22830.
- Reduced FMN + O2 + sulfoacetate -> FMN + glyoxylate + H2O + H+ + Sulfite in the cytosol. FMNH2-dependent monooxygenase (sulfoacetate), encoded by F962_RS22830.
- Reduced ferredoxin + NADP+ <-> Oxidized ferredoxin + H+ + NADPH in the cytosol. ferredoxin oxidoreductase (EC 1.18.1.2), encoded by F962_RS19655 or F962_RS11605.
- Hydrogen [cytosol] + 2 H+ [cytosol] + Ubiquinone-8 [cytosol] -> 2 H+ [periplasm] + Ubiquinol-8 [cytosol]. hydrogenase (ubiquinone-8: 2 protons), periplasmatic, no gene assigned.
- H+ + NADH + Ubiquinone-8 -> NAD+ + Ubiquinol-8 in the cytosol. NADH dehydrogenase (ubiquinone-8 ) (EC 1.6.5.3), encoded by F962_RS10135 or F962_RS13925.
- 4.5 H+ [cytosol] + NADH [cytosol] + Ubiquinone-8 [cytosol] -> 3.5 H+ [periplasm] + NAD+ [cytosol] + Ubiquinol-8 [cytosol]. NADH dehydrogenase (ubiquinone-8 & 3.5 protons), periplasmatic, no gene assigned.
- 2-Demethylmenaquinone 8 + H+ + NADH -> 2-Demethylmenaquinol 8 + NAD+ in the cytosol. NADH dehydrogenase (demethylmenaquinone-8 & 0 protons) (EC 1.6.5.3), encoded by F962_RS13925 or F962_RS10135.
- 5 H+ + 3 NADH + Nitrite -> 2 H2O + 3 NAD+ + Ammonium in the cytosol. nitrite Reductase (NADH) (EC 1.7.1.15), encoded by 1217640.3.1548_49.peg or 1217640.3.1549_49.peg.
- 5 H+ + 3 NADPH + Nitrite -> 2 H2O + 3 NADP+ + Ammonium in the cytosol. Nitrite reductase (NADP) (EC 1.7.1.4), encoded by 1217640.3.1548_49.peg or 1217640.3.1549_49.peg.
- 4 H+ [cytosol] + Menaquinol 8 [cytosol] + 0.5 O2 [cytosol] -> H2O [cytosol] + 4 H+ [periplasm] + Menaquinone 8 [cytosol]. Cytochrome oxidase, proton pump (Menaquinol), periplasmatic, no gene assigned.
- H+ + Menaquinone 8 + NADH -> Menaquinol 8 + NAD+ in the cytosol. NADH dehydrogenase (menaquinone-8 & 0 protons) (EC 1.6.5.3), encoded by F962_RS10135 or F962_RS13925.
- 2 H+ [cytosol] + Menaquinol 8 [cytosol] + 0.5 O2 [cytosol] -> H2O [cytosol] + 2 H+ [periplasm] + Menaquinone 8 [cytosol]. cytochrome oxidase bd (menaquinol-8: 2 protons), periplasmatic, no gene assigned.
- 0.0030965 10-Formyltetrahydrofolate + 0.0030965 2-Demethylmenaquinone 8 + 0.0030965 5-Methyltetrahydrofolate + 0.0030965 acyl carrier protein + 0.025011 Peptidoglycan polymer (n subunits) + 0.0030965 Adenosylcobalamin + 0.42793 L-alanine + 0.0030965 S-Adenosyl-L-methionine + 0.2467 L-arginine + 0.20083 L-asparagine + 0.20083 L-aspartate + 40.1102 ATP + 0.0030965 calcium(2+) + 0.0030965 Chloride + 0.010648 cardiolipin (tetraoctadecanoyl, n-C18:0) + 0.010648 cardiolipin (14-methyl-hexadecanoyl, anteiso-C17) + 0.010648 cardiolipin (15-methyl-hexadecanoyl, iso-C17) + 0.0030965 CoA + 0.0030965 Co2+ + 0.025011 core oligosaccharide lipid A + 0.084104 CTP + 0.0030965 Cu2+ + 0.076147 L-cysteine + 0.019227 dATP + 0.012818 dCTP + 0.012818 dGTP + DNA replication + 0.02504 dTDP-L-rhamnose + 0.019227 dTTP + 0.0030965 FAD + 0.0030965 Fe2+ + 0.0030965 Fe3+ + 0.21909 L-glutamine + 0.21909 L-glutamate + 0.50987 Glycine + 0.0030965 Reduced glutathione + 0.13541 GTP + 35.5403 H2O + 0.079264 L-histidine + 0.2418 L-isoleucine + 0.0030965 potassium + 0.02504 KDO(2)-lipid IV(A) with laurate + 0.37539 L-leucine + 0.28544 L-lysine + 0.1278 L-methionine + 0.0030965 magnesium + 0.0030965 Mn2+ + 0.0030965 Menaquinone 8 + 0.0030965 NAD+ + 0.0030965 NADP+ + 0.010648 phosphatidylethanolamine (dioctadecanoyl, n-C18:0) + 0.010648 Phosphatidylethanolamine (14-methyl-hexadecanoyl, anteiso-C17) + 0.010648 Phosphatidylethanolamine (15-methyl-hexadecanoyl, iso-C17) + 0.010648 Phosphatidylglycerol (dioctadecanoyl, n-C18:0) + 0.010648 Phosphatidylglycerol (14-methyl-hexadecanoyl, anteiso-C17) + 0.010648 Phosphatidylglycerol (15-methyl-hexadecanoyl, iso-C17) + 0.15452 L-phenylalanine + 0.0030965 Protoheme + 0.18435 L-proline + Protein biosynthesis + 0.0030965 Putrescine + 0.0030965 Pyridoxal 5-phosphate + 0.0030965 Ubiquinone-8 + 0.0030965 Riboflavin + RNA transcription + 0.17946 L-serine + 0.0030965 Siroheme + 0.0030965 sulfate + 0.0030965 Spermidine + 0.0030965 5,6,7,8-Tetrahydrofolate + 0.0030965 Thiamine diphosphate + 0.21107 L-threonine + 0.047202 L-tryptophan + 0.12068 L-tyrosine + 0.025011 Undecaprenyl diphosphate + 0.090832 UTP + 0.35223 L-valine + 0.0030965 Zinc -> 0.025011 Peptidoglycan polymer (n-1 subunits) + 40 ADP + 0.0030965 apoprotein + Produced biomass + 0.0030965 Cobinamide + 0.0030965 5,6-Dimethylbenzimidazole + 40 H+ + 39.9969 phosphate + 0.48461 Diphosphate in the cytosol. bio1, no gene assigned.